ec042 (PaulineGHG/aucomana): autoinducer AI-2 biosynthesis I
Organism: an organism or community that the file does not name
4 reactions and 2 genes.

1. MTA/SAH nucleosidase (5'-methylthioadenosine nucleosidase)
   S-adenosyl-L-homocysteine + H2O -> S-ribosyl-L-homocysteine + adenine  (cytosol)
   Genes: EC042_0159

2. S-ribosylhomocysteinase
   S-ribosyl-L-homocysteine -> L-homocysteine + autoinducer 2  (cytosol)
   Genes: EC042_2884

3. RXN-10015
   autoinducer 2 -> (2R,4S)-2-methyl-2,4-dihydroxydihydrofuran-3-one  (cytosol)

4. RXN-10017
   (2R,4S)-2-methyl-2,4-dihydroxydihydrofuran-3-one + H2O -> (2R,4S)-2-methyl-2,3,3,4-tetrahydroxytetrahydrofuran  (cytosol)